One subsystem of AGORA2 Streptococcus agalactiae BSU165, a genome-scale metabolic model of Streptococcus agalactiae BSU165, version 2.01: 7 reactions and 14 genes.

1. (2E,6E)-farnesyl-diphosphate diphosphate-lyase(alpha-farnesene-forming)
   Farnesyl diphosphate ⇌ alpha-Farnesene + Diphosphate  (cytosol)
   Genes: WP_001269904.1 or SAG0106_RS115060

2. Hydroxymethylglutaryl CoA reductase (ir), EC 1.1.1.88
   2 proton + Hydroxymethylglutaryl-CoA + 2 Nicotinamide adenine dinucleotide - reduced → Coenzyme A + (R)-mevalonate + 2 Nicotinamide adenine dinucleotide  (cytosol)
   Genes: SAG0106_RS114750

3. Mevalonate Kinase (ATP) Cytosol
   ATP + (R)-mevalonate → (R)-5-phosphonatomevalonate(3-) + ADP + proton  (cytosol)
   Genes: (WP_000659719.1 or SAG0106_RS114795) or (WP_000164273.1 or SAG0106_RS120000)

4. Phosphomevalonate Kinase, Cytosol
   (R)-5-phosphonatomevalonate(3-) + ATP → (R)-5-Diphosphomevalonate + ADP  (cytosol)
   Genes: WP_000241525.1 or SAG0106_RS114785

5. Diphosphomevalonate Decarboxylase, Cytosol
   (R)-5-Diphosphomevalonate + ATP → ADP + Carbon dioxide + Isopentenyl diphosphate + hydrogenphosphate  (cytosol)
   Genes: SAG0106_RS114790 or WP_000348821.1

6. Isopentenyl-Diphosphate D-Isomerase, EC 5.3.3.2
   Isopentenyl diphosphate ⇌ Dimethylallyl diphosphate  (cytosol)
   Genes: SAG0106_RS114780

7. Hydroxymethylglutaryl CoA synthase, EC 2.3.3.10
   Coenzyme A + proton + Hydroxymethylglutaryl-CoA ⇌ Acetoacetyl-CoA + Acetyl-CoA + Water  (cytosol)
   Genes: WP_001244946.1 or SAG0106_RS114745

Genes: SAG0106_RS114790, WP_000348821.1, WP_001269904.1, SAG0106_RS115060, SAG0106_RS114750, WP_001244946.1, SAG0106_RS114745, SAG0106_RS114780, WP_000659719.1, SAG0106_RS114795, WP_000164273.1, SAG0106_RS120000, WP_000241525.1, SAG0106_RS114785

Subsystem: Squalene and cholesterol synthesis